A KEGG organism pathway
Organism: Serratia grimesii (Prokaryotes > Bacteria > Enterobacteria > Serratia)
Projected from a reference pathway through KEGG orthologs, so not all of it need apply to this organism.
Only part of this genome's gene assignments is listed here. (part 2 of 3)

[Reaction sequence 17]
3) Phenylpyruvate <=> L-Phenylalanine. L-Phenylalanine + 2-Oxoglutarate <=> Phenylpyruvate + L-Glutamate (R00694, EC 2.6.1.1, 2.6.1.57, 2.6.1.9). Catalysed by aspartate aminotransferase: aspC (SGBXF1_01694); histidinol-phosphate aminotransferase: hisC; aromatic-amino-acid transaminase: tyrB_1 (SGBXF1_03106), tyrB_2 (SGBXF1_04392).

[Reaction sequence 18]
1) L-Serine <=> O-Acetyl-L-serine. L-Serine + Acetyl-CoA <=> O-Acetyl-L-serine + CoA (R00586, EC 2.3.1.30). Catalysed by serine O-acetyltransferase: cysE (SGBXF1_04722).
2) O-Acetyl-L-serine + Hydrogen sulfide <=> L-Cysteine. O-Acetyl-L-serine + Hydrogen sulfide <=> L-Cysteine + Acetate (R00897, EC 2.5.1.47). Catalysed by cysteine synthase: sbnA (SGBXF1_01024), cysK (SGBXF1_03521).

[Reaction sequence 19 (genes listed for only part of it)]
1) Dimethylallyl diphosphate + Isopentenyl diphosphate <=> Geranyl diphosphate. Dimethylallyl diphosphate + Isopentenyl diphosphate <=> Diphosphate + Geranyl diphosphate (R01658, EC 2.5.1.1). Catalysed by farnesyl diphosphate synthase: ispA (SGBXF1_00998).
2) Geranyl diphosphate + Isopentenyl diphosphate <=> trans,trans-Farnesyl diphosphate. Geranyl diphosphate + Isopentenyl diphosphate <=> Diphosphate + trans,trans-Farnesyl diphosphate (R02003, EC 2.5.1.10). Catalysed by farnesyl diphosphate synthase: ispA.
3) trans,trans-Farnesyl diphosphate + Isopentenyl diphosphate <=> Geranylgeranyl diphosphate. Reaction R02061.

[Reaction sequence 20]
1) Chorismate <=> 4-Hydroxybenzoate. Reaction R01302 (ubiC), as in step 1 of reaction sequence 5.
2) 4-Hydroxybenzoate + all-trans-Polyprenyl diphosphate <=> 4-Hydroxy-3-polyprenylbenzoate. Reaction R05000 (ubiA), as in step 2 of reaction sequence 5.
3) 4-Hydroxy-3-polyprenylbenzoate <=> 2-Polyprenylphenol. Reaction R04985 (ubiD_1, ubiX), as in step 3 of reaction sequence 5.
4) 2-Polyprenylphenol <=> 2-Polyprenyl-6-hydroxyphenol. 2-Polyprenylphenol + Prephenate + Acceptor <=> 2-Polyprenyl-6-hydroxyphenol + Phenylpyruvate + CO2 + Reduced acceptor (R13439, EC 1.97.1.15). Catalysed by 2-(all-trans-polyprenyl)phenol 6-hydroxylase (prephenate) UbiU: yhbU_1 (SGBXF1_00449).
5) 2-Polyprenyl-6-hydroxyphenol <=> 2-Polyprenyl-6-methoxyphenol. Reaction R08769 (ubiG_3), as in step 5 of reaction sequence 5.
6) 2-Polyprenyl-6-methoxyphenol <=> 2-Methoxy-6-all-trans-polyprenyl-1,4-benzoquinol. 2-Polyprenyl-6-methoxyphenol + Prephenate + Acceptor <=> 2-Methoxy-6-all-trans-polyprenyl-1,4-benzoquinol + Phenylpyruvate + CO2 + Reduced acceptor (R13440, EC 1.97.1.15). Catalysed by 2-(all-trans-polyprenyl)phenol 6-hydroxylase (prephenate) UbiU: yhbU_1.
7) 2-Methoxy-6-all-trans-polyprenyl-1,4-benzoquinol <=> 5-Methoxy-2-methyl-3-(all-trans-polyprenyl)benzene-1,4-diol. Reaction R09737 (ubiE), as in step 7 of reaction sequence 5.
8) 5-Methoxy-2-methyl-3-(all-trans-polyprenyl)benzene-1,4-diol <=> 3-Demethylubiquinol. 5-Methoxy-2-methyl-3-(all-trans-polyprenyl)benzene-1,4-diol + Prephenate + Acceptor <=> 3-Demethylubiquinol + Phenylpyruvate + CO2 + Reduced acceptor (R13441, EC 1.97.1.15). Catalysed by 2-(all-trans-polyprenyl)phenol 6-hydroxylase (prephenate) UbiU: yhbU_1.
9) 3-Demethylubiquinol <=> Ubiquinol. Reaction R12657 (ubiG_3), as in step 9 of reaction sequence 5.

[Reaction sequence 21 (genes listed for only part of it)]
1) L-Aspartate <=> 4-Phospho-L-aspartate. Reaction R00480 (lysC, thrA, metL), as in step 1 of reaction sequence 11.
2) 4-Phospho-L-aspartate <=> L-Aspartate 4-semialdehyde. Reaction R02291 (asd), as in step 2 of reaction sequence 11.
3) L-Aspartate 4-semialdehyde <=> (2S,4S)-4-Hydroxy-2,3,4,5-tetrahydrodipicolinate. L-Aspartate 4-semialdehyde + Pyruvate <=> (2S,4S)-4-Hydroxy-2,3,4,5-tetrahydrodipicolinate + H2O (R10147, EC 4.3.3.7). Catalysed by 4-hydroxy-tetrahydrodipicolinate synthase: dapA_2 (SGBXF1_02247), dapA_3 (SGBXF1_03583).
4) (2S,4S)-4-Hydroxy-2,3,4,5-tetrahydrodipicolinate <=> 2,3,4,5-Tetrahydrodipicolinate. 2,3,4,5-Tetrahydrodipicolinate + NAD+ + H2O <=> (2S,4S)-4-Hydroxy-2,3,4,5-tetrahydrodipicolinate + NADH + H+ (R04198, EC 1.17.1.8). Catalysed by 4-hydroxy-tetrahydrodipicolinate reductase: dapB (SGBXF1_00645). Alternatively: 2,3,4,5-Tetrahydrodipicolinate + NADP+ + H2O <=> (2S,4S)-4-Hydroxy-2,3,4,5-tetrahydrodipicolinate + NADPH + H+ (R04199, EC 1.17.1.8). Catalysed by 4-hydroxy-tetrahydrodipicolinate reductase: dapB.
5) 2,3,4,5-Tetrahydrodipicolinate <=> LL-2,6-Diaminoheptanedioate. Reaction R07613.
6) LL-2,6-Diaminoheptanedioate <=> meso-2,6-Diaminoheptanedioate (R02735, EC 5.1.1.7). Catalysed by diaminopimelate epimerase: dapF (SGBXF1_00197).
7) meso-2,6-Diaminoheptanedioate <=> L-Lysine. meso-2,6-Diaminoheptanedioate <=> L-Lysine + CO2 (R00451, EC 4.1.1.20). Catalysed by diaminopimelate decarboxylase: lysA (SGBXF1_03949).

[Reaction sequence 22 (genes listed for only part of it)]
1) Ammonia <=> L-Glutamine. ATP + L-Glutamate + Ammonia <=> ADP + Orthophosphate + L-Glutamine (R00253, EC 6.3.1.2). Catalysed by glutamine synthetase: glnA (SGBXF1_04774).
2) L-Glutamine <=> Carbamoyl phosphate. 2 ATP + L-Glutamine + HCO3- + H2O <=> 2 ADP + Orthophosphate + L-Glutamate + Carbamoyl phosphate (R00575, EC 6.3.5.5). Catalysed by carbamoyl-phosphate synthase large subunit: carB (SGBXF1_00647); carbamoyl-phosphate synthase small subunit: carA (SGBXF1_00646).
3) Carbamoyl phosphate <=> L-Citrulline. Carbamoyl phosphate + L-Ornithine <=> Orthophosphate + L-Citrulline (R01398, EC 2.1.3.3). Catalysed by ornithine carbamoyltransferase: argF (SGBXF1_00498), argI (SGBXF1_00501).
4) L-Citrulline <=> N-(L-Arginino)succinate. ATP + L-Citrulline + L-Aspartate <=> AMP + Diphosphate + N-(L-Arginino)succinate (R01954, EC 6.3.4.5). Catalysed by argininosuccinate synthase: argG (SGBXF1_04686).
5) N-(L-Arginino)succinate <=> L-Arginine. N-(L-Arginino)succinate <=> Fumarate + L-Arginine (R01086, EC 4.3.2.1). Catalysed by argininosuccinate lyase: argH (SGBXF1_04685).
6) L-Arginine <=> CO2 + Ammonia. Reaction R13308.

[Reaction sequence 23 (genes listed for only part of it)]
1) D-Glucose 1-phosphate <=> ADP-glucose. ATP + D-Glucose 1-phosphate <=> Diphosphate + ADP-glucose (R00948, EC 2.7.7.27). Catalysed by glucose-1-phosphate adenylyltransferase: glgC (SGBXF1_04581).
2) ADP-glucose <=> Amylose. ADP-glucose + Amylose <=> ADP + Amylose (R02421, EC 2.4.1.21). Catalysed by starch synthase: glgA (SGBXF1_04580).
3) Amylose <=> Starch (R02110, EC 2.4.1.18). Catalysed by 1,4-alpha-glucan branching enzyme: glgB (SGBXF1_04583).
4) Starch <=> Maltodextrin. Reaction R11261.
5) Maltodextrin <=> 1-alpha-D-[(1->4)-alpha-D-Glucosyl](n-1)-alpha-D-glucopyranoside. Reaction R01824.
6) 1-alpha-D-[(1->4)-alpha-D-Glucosyl](n-1)-alpha-D-glucopyranoside <=> alpha,alpha-Trehalose. Reaction R11256.

[Reaction sequence 24 (genes listed for only part of it)]
1) L-Lysine <=> N6-Hydroxy-L-lysine. L-Lysine + Oxygen + NADPH + H+ <=> N6-Hydroxy-L-lysine + NADP+ + H2O (R00448, EC 1.14.13.59). Catalysed by lysine N6-hydroxylase: iucD_1 (SGBXF1_00041), iucD_2 (SGBXF1_00843), iucD_3 (SGBXF1_02537).
2) N6-Hydroxy-L-lysine <=> N6-Acetyl-N6-hydroxy-L-lysine. Acetyl-CoA + N6-Hydroxy-L-lysine <=> CoA + N6-Acetyl-N6-hydroxy-L-lysine (R03168, EC 2.3.1.102). Catalysed by acetyl CoA:N6-hydroxylysine acetyl transferase: iucB (SGBXF1_00845).
3) N6-Acetyl-N6-hydroxy-L-lysine + Citrate <=> N2-Citryl-N6-acetyl-N6-hydroxy-L-lysine. Citrate + N6-Acetyl-N6-hydroxy-L-lysine + ATP <=> N2-Citryl-N6-acetyl-N6-hydroxy-L-lysine + AMP + Diphosphate (R10090, EC 6.3.2.38). Catalysed by N2-citryl-N6-acetyl-N6-hydroxylysine synthase: iucA (SGBXF1_00846).
4) N2-Citryl-N6-acetyl-N6-hydroxy-L-lysine <=> Aerobactin. Reaction R10091.

[Further reactions]
3-Oxo-OPC8-CoA <=> OPC6-CoA. OPC6-CoA + Acetyl-CoA <=> CoA + 3-Oxo-OPC8-CoA (R07891, EC 2.3.1.16). Catalysed by acetyl-CoA acyltransferase: fadA (SGBXF1_00278), fadI (SGBXF1_03442).
3-Oxo-OPC6-CoA <=> OPC4-CoA. OPC4-CoA + Acetyl-CoA <=> CoA + 3-Oxo-OPC6-CoA (R07895, EC 2.3.1.16). Catalysed by acetyl-CoA acyltransferase: fadA, fadI.
3-Oxo-OPC4-CoA <=> (+)-7-Isojasmonic acid CoA. (+)-7-Isojasmonic acid CoA + Acetyl-CoA <=> CoA + 3-Oxo-OPC4-CoA (R07899, EC 2.3.1.16). Catalysed by acetyl-CoA acyltransferase: fadA, fadI.
Acetyl-CoA <=> Acetoacetyl-CoA. 2 Acetyl-CoA <=> CoA + Acetoacetyl-CoA (R00238, EC 2.3.1.16). Catalysed by acetyl-CoA acyltransferase: fadA, fadI.
trans-Anhydromevalonate 5-phosphate <=> Isopentenyl phosphate. trans-Anhydromevalonate 5-phosphate <=> Isopentenyl phosphate + CO2 (R12895, EC 4.1.1.126). Catalysed by flavin prenyltransferase: ubiX.
2-Phosphoglycolate <=> Glycolate. 2-Phosphoglycolate + H2O <=> Glycolate + Orthophosphate (R01334, EC 3.1.3.18). Catalysed by phosphoglycolate phosphatase: gph (SGBXF1_04540).
Hydrogen peroxide <=> Oxygen. 2 Hydrogen peroxide <=> Oxygen + 2 H2O (R00009, EC 1.11.1.6). Catalysed by catalase: katA (SGBXF1_03342).
Glycine <=> L-Serine. 5,10-Methylenetetrahydrofolate + Glycine + H2O <=> Tetrahydrofolate + L-Serine (R00945, EC 2.1.2.1). Catalysed by glycine hydroxymethyltransferase: glyA (SGBXF1_03703).
Hydroxypyruvate <=> D-Glycerate. D-Glycerate + NAD+ <=> Hydroxypyruvate + NADH + H+ (R01388, EC 1.1.1.81). Catalysed by glyoxylate/hydroxypyruvate/2-ketogluconate reductase: ghrB_1 (SGBXF1_00062); glyoxylate/hydroxypyruvate reductase: ghrA (SGBXF1_01952).
Hydroxypyruvate <=> D-Glycerate. D-Glycerate + NADP+ <=> Hydroxypyruvate + NADPH + H+ (R01392, EC 1.1.1.79, 1.1.1.81). Catalysed by glyoxylate/hydroxypyruvate/2-ketogluconate reductase: ghrB_1; glyoxylate/hydroxypyruvate reductase: ghrA.
Glycine <=> Ammonia. Glycine + Tetrahydrofolate + NAD+ <=> 5,10-Methylenetetrahydrofolate + Ammonia + CO2 + NADH + H+ (R01221, EC 1.4.1.27). Catalysed by glycine cleavage system P protein (glycine dehydrogenase): gcvP_1 (SGBXF1_04014), gcvP_2 (SGBXF1_04147); dihydrolipoyl dehydrogenase: lpdA (SGBXF1_04107), lpd (SGBXF1_04683); glycine cleavage system T protein (aminomethyltransferase): gcvT_1 (SGBXF1_04016), gcvT_2 (SGBXF1_04148); glycine cleavage system H protein: gcvH_1 (SGBXF1_04015), gcvH_2 (SGBXF1_04146).
D-Fructose 6-phosphate <=> D-Mannose 6-phosphate. D-Mannose 6-phosphate <=> D-Fructose 6-phosphate (R00772, EC 5.3.1.8). Catalysed by mannose-6-phosphate isomerase: manA (SGBXF1_02308).
D-Mannose 6-phosphate <=> D-Mannose 1-phosphate (R01818, EC 5.4.2.8). Catalysed by phosphomannomutase: algC (SGBXF1_01566).
D-Mannose 1-phosphate <=> GDP-mannose. GTP + D-Mannose 1-phosphate <=> Diphosphate + GDP-mannose (R00885, EC 2.7.7.13). Catalysed by mannose-1-phosphate guanylyltransferase: manC1 (SGBXF1_01565).
Tetracycline <=> Chlortetracycline. Tetracycline + FADH2 + Cl- + Oxygen + H+ <=> Chlortetracycline + FAD + 2 H2O (R11478, EC 1.14.19.49). Catalysed by tetracycline 7-halogenase / FADH2 O2-dependent halogenase: soxA.
Anthraniloyl-CoA <=> 2-Methylquinolin-4-ol. Anthraniloyl-CoA + 2 Malonyl-CoA <=> 2-Methylquinolin-4-ol + 3 CO2 + 3 CoA (R12049, EC 2.3.1.-). Catalysed by acyl carrier protein: acpP_1 (SGBXF1_00814), acpP_2 (SGBXF1_00815), acpP_3 (SGBXF1_01921).
Indoleglycerol phosphate <=> Indole. Indoleglycerol phosphate <=> Indole + D-Glyceraldehyde 3-phosphate (R02340, EC 4.2.1.20). Catalysed by tryptophan synthase alpha chain: trpA.
L-Methionine <=> S-Adenosyl-L-methionine. Orthophosphate + Diphosphate + S-Adenosyl-L-methionine <=> ATP + L-Methionine + H2O (R00177, EC 2.5.1.6). Catalysed by S-adenosylmethionine synthetase: metK (SGBXF1_04075).
L-4-Hydroxyphenylglycine + L-Arginine + L-Serine <=> Nocardicin G. 5 ATP + 3 L-4-Hydroxyphenylglycine + L-Arginine + L-Serine + H2O <=> 5 AMP + 5 Diphosphate + Nocardicin G + L-4-Hydroxyphenylglycyl-L-arginine (R10880). Catalysed by MbtH protein: SGBXF1_03504.
Prephenate <=> L-Arogenate. Oxaloacetate + L-Arogenate <=> L-Aspartate + Prephenate (R01731, EC 2.6.1.57). Catalysed by aromatic-amino-acid transaminase: tyrB_1, tyrB_2.
L-Arogenate <=> L-Phenylalanine. L-Arogenate <=> L-Phenylalanine + H2O + CO2 (R00691, EC 4.2.1.51, 4.2.1.91). Catalysed by cyclohexadienyl dehydratase: pheC; chorismate mutase / prephenate dehydratase: pheA.
L-Lysine <=> Cadaverine. L-Lysine <=> Cadaverine + CO2 (R00462, EC 4.1.1.18). Catalysed by lysine decarboxylase: cadA (SGBXF1_03876), ldcC (SGBXF1_03883).
L-Glutamate + L-Cysteine => gamma-L-Glutamyl-L-cysteine. ATP + L-Glutamate + L-Cysteine <=> ADP + Orthophosphate + gamma-L-Glutamyl-L-cysteine (R00894, EC 6.3.2.2). Catalysed by glutamate---cysteine ligase: gshA (SGBXF1_00786).
trans,trans-Farnesyl diphosphate <=> di-trans,poly-cis-Undecaprenyl diphosphate. trans,trans-Farnesyl diphosphate + 8 Isopentenyl diphosphate <=> di-trans,poly-cis-Undecaprenyl diphosphate + 8 Diphosphate (R06447, EC 2.5.1.31). Catalysed by undecaprenyl diphosphate synthase: ispU (SGBXF1_03895).
trans,trans-Farnesyl diphosphate <=> all-trans-Octaprenyl diphosphate. trans,trans-Farnesyl diphosphate + 5 Isopentenyl diphosphate <=> all-trans-Octaprenyl diphosphate + 5 Diphosphate (R09248, EC 2.5.1.90). Catalysed by octaprenyl-diphosphate synthase: ispB (SGBXF1_00414).
Acyl-carrier protein + Malonyl-CoA <=> Malonyl-[acyl-carrier protein]. Malonyl-CoA + Acyl-carrier protein <=> CoA + Malonyl-[acyl-carrier protein] (R01626, EC 2.3.1.39). Catalysed by [acyl-carrier-protein] S-malonyltransferase: fabD (SGBXF1_01919).
Acetyl-CoA <=> Malonyl-CoA. ATP + Acetyl-CoA + HCO3- <=> ADP + Orthophosphate + Malonyl-CoA (R00742, EC 6.4.1.2). Catalysed by acetyl-CoA carboxylase, biotin carboxylase subunit: accC (SGBXF1_04364); acetyl-CoA carboxylase carboxyl transferase subunit beta: accD (SGBXF1_03397); acetyl-CoA carboxylase biotin carboxyl carrier protein: accB (SGBXF1_04363).
Acetate <=> Acetyl-CoA. ATP + Acetate + CoA <=> AMP + Diphosphate + Acetyl-CoA (R00235, EC 6.2.1.1). Catalysed by acetyl-CoA synthetase: acs (SGBXF1_00328).
Propanoyl-CoA + Acetyl-CoA <=> 2-Methylacetoacetyl-CoA. Propanoyl-CoA + Acetyl-CoA <=> CoA + 2-Methylacetoacetyl-CoA (R00927, EC 2.3.1.16). Catalysed by acetyl-CoA acyltransferase: fadA, fadI.
cis-beta-D-Glucosyl-2-hydroxycinnamate <=> cis-2-Hydroxycinnamate. cis-beta-D-Glucosyl-2-hydroxycinnamate + H2O <=> cis-2-Hydroxycinnamate + D-Glucose (R04998, EC 3.2.1.21). Catalysed by beta-glucosidase: bglX (SGBXF1_01321), bglB_2 (SGBXF1_02399).
Acetaldehyde <=> Acetate. Acetaldehyde + NADP+ + H2O <=> Acetate + NADPH + H+ (R00711, EC 1.2.1.-). Catalysed by aldehyde dehydrogenase: aldB (SGBXF1_02431).
Malonyl-CoA <=> Dodecanoyl-[acyl-carrier protein]. Malonyl-CoA + Acetyl-CoA <=> Dodecanoyl-[acyl-carrier protein] (R11671). Catalysed by 3-oxoacyl-[acyl-carrier protein] reductase: rhlG (SGBXF1_00130), fabG_1 (SGBXF1_00136), ped (SGBXF1_00559), fabG_2 (SGBXF1_00826), fabG_5 (SGBXF1_01920), fabG_7 (SGBXF1_03834), bdcA (SGBXF1_04382); [acyl-carrier-protein] S-malonyltransferase: fabD.
L-Aspartate <=> Oxaloacetate. L-Aspartate + 2-Oxoglutarate <=> Oxaloacetate + L-Glutamate (R00355, EC 2.6.1.1). Catalysed by aspartate aminotransferase: aspC.
Oxaloacetate <=> Phosphoenolpyruvate. ATP + Oxaloacetate <=> ADP + Phosphoenolpyruvate + CO2 (R00341, EC 4.1.1.49). Catalysed by phosphoenolpyruvate carboxykinase (ATP): pckA_1 (SGBXF1_02112), pckA_2 (SGBXF1_04557).
Phosphoenolpyruvate + Glycerone <=> Pyruvate + Glycerone phosphate (R01012, EC 2.7.1.121). Catalysed by phosphoenolpyruvate---glycerone phosphotransferase subunit DhaK: dhaK (SGBXF1_04218).
Pyruvate <=> Phosphoenolpyruvate. ATP + Pyruvate + H2O <=> AMP + Phosphoenolpyruvate + Orthophosphate (R00199, EC 2.7.9.2). Catalysed by pyruvate, water dikinase: ppsA (SGBXF1_02196).
Pyruvate <=> Phosphoenolpyruvate. ATP + Pyruvate <=> ADP + Phosphoenolpyruvate (R00200, EC 2.7.1.40). Catalysed by pyruvate kinase: pykF (SGBXF1_02209), pykA (SGBXF1_02818).
Pyruvate <=> Acetyl-CoA. Pyruvate + CoA + NAD+ <=> Acetyl-CoA + CO2 + NADH + H+ (R00209, EC 1.2.1.104). Catalysed by pyruvate dehydrogenase E1 component: aceE (SGBXF1_04109); dihydrolipoyl dehydrogenase: lpdA, lpd; pyruvate dehydrogenase E2 component (dihydrolipoyllysine-residue acetyltransferase): aceF (SGBXF1_04108).
Pyruvate <=> Acetyl-CoA. 2 Reduced ferredoxin + Acetyl-CoA + CO2 + 2 H+ <=> 2 Oxidized ferredoxin + Pyruvate + CoA (R01196, EC 1.2.7.1). Catalysed by pyruvate-ferredoxin/flavodoxin oxidoreductase: nifJ (SGBXF1_02637).
4-Coumarate <=> 4-Hydroxystyrene. 4-Coumarate <=> 4-Hydroxystyrene + CO2 (R02952, EC 4.1.1.102). Catalysed by flavin prenyltransferase: ubiX.
Sinapyl alcohol <=> Syringyl lignin (R03919, EC 1.11.1.21). Catalysed by catalase-peroxidase: katG (SGBXF1_03212).
L-Tyrosine <=> 3-(4-Hydroxyphenyl)pyruvate. L-Tyrosine + 2-Oxoglutarate <=> 3-(4-Hydroxyphenyl)pyruvate + L-Glutamate (R00734, EC 2.6.1.1, 2.6.1.57, 2.6.1.9). Catalysed by aspartate aminotransferase: aspC; histidinol-phosphate aminotransferase: hisC; aromatic-amino-acid transaminase: tyrB_1, tyrB_2.
Coniferyl alcohol <=> Guaiacyl lignin (R02596, EC 1.11.1.21). Catalysed by catalase-peroxidase: katG.
4-Coumaryl alcohol <=> p-Hydroxyphenyl lignin (R04007, EC 1.11.1.21). Catalysed by catalase-peroxidase: katG.
Dimethylallyl diphosphate <=> tRNA containing 6-isopentenyladenosine. Dimethylallyl diphosphate + tRNA adenine <=> Diphosphate + tRNA containing 6-isopentenyladenosine (R01122, EC 2.5.1.75). Catalysed by tRNA dimethylallyltransferase: miaA (SGBXF1_00372).
Dimethylallyl diphosphate <=> 1-Hydroxy-2-methyl-2-butenyl 4-diphosphate. Dimethylallyl diphosphate + 2 Oxidized ferredoxin + H2O <=> 1-Hydroxy-2-methyl-2-butenyl 4-diphosphate + 2 Reduced ferredoxin + 2 H+ (R08210, EC 1.17.7.4). Catalysed by 4-hydroxy-3-methylbut-2-en-1-yl diphosphate reductase: ispH.
Menaquinone <=> Menaquinol. Menaquinone + H+ + NADH <=> Menaquinol + NAD+ (R02964, EC 1.6.5.2). Catalysed by NAD(P)H dehydrogenase (quinone): kefF_2 (SGBXF1_02491); NAD(P)H dehydrogenase (quinone): pnpB (SGBXF1_01103), wrbA (SGBXF1_01742).
Isochorismate <=> (2S,3S)-2,3-Dihydro-2,3-dihydroxybenzoate. Isochorismate + H2O <=> (2S,3S)-2,3-Dihydro-2,3-dihydroxybenzoate + Pyruvate (R03037, EC 3.3.2.1). Catalysed by bifunctional isochorismate lyase / aryl carrier protein: entB (SGBXF1_03495).
(2S,3S)-2,3-Dihydro-2,3-dihydroxybenzoate <=> 2,3-Dihydroxybenzoate. (2S,3S)-2,3-Dihydro-2,3-dihydroxybenzoate + NAD+ <=> 2,3-Dihydroxybenzoate + NADH + H+ (R01505, EC 1.3.1.28). Catalysed by 2,3-dihydro-2,3-dihydroxybenzoate dehydrogenase: entA (SGBXF1_03494).
2,3-Dihydroxybenzoate <=> Enterochelin. 6 ATP + 3 2,3-Dihydroxybenzoate + 3 L-Serine <=> Enterochelin + 6 AMP + 6 Diphosphate (R07644, EC 6.3.2.14). Catalysed by bifunctional isochorismate lyase / aryl carrier protein: entB; enterobactin synthetase component D / holo-[acyl-carrier protein] synthase: npt (SGBXF1_03195); 2,3-dihydroxybenzoate---[aryl-carrier protein] ligase: entE (SGBXF1_03496); L-serine---[L-seryl-carrier protein] ligase: dhbF_1 (SGBXF1_00897), entF (SGBXF1_03503).
Isochorismate <=> Salicylate. Isochorismate <=> Salicylate + Pyruvate (R06602, EC 4.2.99.21). Catalysed by isochorismate pyruvate lyase: pchB (SGBXF1_03572).
Phylloquinol <=> Phylloquinone. Phylloquinone + NADH + H+ <=> Phylloquinol + NAD+ (R03816, EC 1.6.5.2). Catalysed by NAD(P)H dehydrogenase (quinone): kefF_2; NAD(P)H dehydrogenase (quinone): pnpB, wrbA.
(S)-2-Acetolactate <=> (R)-Acetoin. (S)-2-Acetolactate <=> (R)-Acetoin + CO2 (R02948, EC 4.1.1.5). Catalysed by acetolactate decarboxylase: alsD (SGBXF1_03509).
Diacetyl <=> (S)-Acetoin. Diacetyl + NADH + H+ <=> (S)-Acetoin + NAD+ (R09078, EC 1.1.1.304). Catalysed by meso-butanediol dehydrogenase / (S,S)-butanediol dehydrogenase / diacetyl reductase: cpnA (SGBXF1_02079).
L-Valine <=> 3-Methyl-2-oxobutanoic acid. L-Valine + Pyruvate <=> 3-Methyl-2-oxobutanoic acid + L-Alanine (R01215, EC 2.6.1.66). Catalysed by valine--pyruvate aminotransferase: avtA (SGBXF1_00060); alanine-synthesizing transaminase: alaA (SGBXF1_03375).
2-Oxoglutarate <=> Succinyl-CoA. 2-Oxoglutarate + CoA + NAD+ <=> Succinyl-CoA + CO2 + NADH + H+ (R08549, EC 1.2.1.105). Catalysed by 2-oxoglutarate dehydrogenase E1 component: sucA (SGBXF1_01200); dihydrolipoyl dehydrogenase: lpdA, lpd; 2-oxoglutarate dehydrogenase E2 component (dihydrolipoamide succinyltransferase): sucB (SGBXF1_01201).
L-Glutamate <=> 2-Oxoglutarate. 2 L-Glutamate + NADP+ <=> L-Glutamine + 2-Oxoglutarate + NADPH + H+ (R00114, EC 1.4.1.13). Catalysed by glutamate synthase (NADPH) large chain: gltB (SGBXF1_04289); glutamate synthase (NADPH) small chain: gltD (SGBXF1_04290).
L-Glutamate <=> L-Glutamyl 5-phosphate. ATP + L-Glutamate <=> ADP + L-Glutamyl 5-phosphate (R00239, EC 2.7.2.11). Catalysed by glutamate 5-kinase: proB (SGBXF1_00888).
L-Glutamate <=> N-Acetyl-L-glutamate. Acetyl-CoA + L-Glutamate <=> CoA + N-Acetyl-L-glutamate (R00259, EC 2.3.1.1). Catalysed by amino-acid N-acetyltransferase: argA (SGBXF1_03925).
N-Acetyl-L-glutamate <=> N-Acetyl-L-glutamate 5-phosphate. ATP + N-Acetyl-L-glutamate <=> ADP + N-Acetyl-L-glutamate 5-phosphate (R02649, EC 2.7.2.8). Catalysed by acetylglutamate kinase: argB (SGBXF1_04687).
L-Glutamate + L-Aspartate 4-semialdehyde <=> 2-Oxoglutarate + L-2,4-Diaminobutanoate (R06977, EC 2.6.1.76). Catalysed by diaminobutyrate-2-oxoglutarate transaminase: dat (SGBXF1_02444).
Links L-2,4-Diaminobutanoate and 1,3-Diaminopropane. L-2,4-Diaminobutanoate <=> 1,3-Diaminopropane + CO2 (R07650, EC 4.1.1.86). Catalysed by L-2,4-diaminobutyrate decarboxylase: ddc_1 (SGBXF1_02443).
Uroporphyrinogen I <=> Coproporphyrinogen I. Uroporphyrinogen I <=> Coproporphyrinogen I + 4 CO2 (R04972, EC 4.1.1.37). Catalysed by uroporphyrinogen decarboxylase: hemE.
Heme <=> Heme O. Heme + H2O + trans,trans-Farnesyl diphosphate <=> Heme O + Diphosphate (R07411, EC 2.5.1.141). Catalysed by heme o synthase: cyoE (SGBXF1_01005).
3-Phospho-D-glycerate <=> 3-Phospho-D-glyceroyl phosphate. ATP + 3-Phospho-D-glycerate <=> ADP + 3-Phospho-D-glyceroyl phosphate (R01512, EC 2.7.2.3). Catalysed by phosphoglycerate kinase: pgk (SGBXF1_04046).
3-Phospho-D-glycerate <=> 3-Phosphonooxypyruvate. 3-Phospho-D-glycerate + NAD+ <=> 3-Phosphonooxypyruvate + NADH + H+ (R01513, EC 1.1.1.95). Catalysed by D-3-phosphoglycerate dehydrogenase / 2-oxoglutarate reductase: serA (SGBXF1_04023).
L-Serine <=> Pyruvate. L-Serine <=> Pyruvate + Ammonia (R00220, EC 4.3.1.17, 4.3.1.19). Catalysed by L-serine dehydratase: sdaB (SGBXF1_01604), sdaA (SGBXF1_02859); threonine dehydratase: tdcB_1 (SGBXF1_00054), psdht (SGBXF1_01613), ilvA (SGBXF1_04665).
L-Serine <=> O-Phospho-L-serine. O-Phospho-L-serine + H2O <=> L-Serine + Orthophosphate (R00582, EC 3.1.3.3). Catalysed by phosphoserine phosphatase: serB_1 (SGBXF1_00604).
O-Phospho-L-serine <=> 3-Phosphonooxypyruvate. O-Phospho-L-serine + 2-Oxoglutarate <=> 3-Phosphonooxypyruvate + L-Glutamate (R04173, EC 2.6.1.52). Catalysed by phosphoserine aminotransferase: serC (SGBXF1_01671).
L-Serine <=> L-Cysteine. L-Serine + Hydrogen sulfide <=> L-Cysteine + H2O (R00891, EC 4.2.1.22). Catalysed by cystathionine beta-synthase: cbs (SGBXF1_01602).
L-Serine <=> L-Cystathionine. L-Serine + L-Homocysteine <=> L-Cystathionine + H2O (R01290, EC 4.2.1.22). Catalysed by cystathionine beta-synthase: cbs.
L-Cystathionine <=> L-Cysteine. L-Cystathionine + H2O <=> L-Cysteine + Ammonia + 2-Oxobutanoate (R01001, EC 4.4.1.1). Catalysed by cystathionine gamma-lyase: metC_1 (SGBXF1_01601).
L-Cystathionine <=> L-Homocysteine. L-Cystathionine + H2O <=> L-Homocysteine + Ammonia + Pyruvate (R01286, EC 4.4.1.13). Catalysed by cysteine-S-conjugate beta-lyase: metC_2 (SGBXF1_04180); cysteine-S-conjugate beta-lyase: patB_1 (SGBXF1_00103), patB_2 (SGBXF1_02298), patB_3 (SGBXF1_02838), patB_4 (SGBXF1_03686).
L-Homocysteine <=> L-Methionine. 5-Methyltetrahydrofolate + L-Homocysteine <=> Tetrahydrofolate + L-Methionine (R00946, EC 2.1.1.13). Catalysed by 5-methyltetrahydrofolate--homocysteine methyltransferase: metH (SGBXF1_04436).
2-(2'-Methylthio)ethylmalic acid <=> 3-(2'-Methylthio)ethylmalic acid (R08620, EC 4.2.1.170). Catalysed by 3-isopropylmalate/(R)-2-methylmalate dehydratase large subunit: leuC1.
2-Oxo-5-methylthiopentanoic acid <=> Homomethionine. 2-Oxo-5-methylthiopentanoic acid + L-Amino acid <=> Homomethionine + 2-Oxo acid (R08622, EC 2.6.1.-). Catalysed by branched-chain amino acid aminotransferase: ilvE.
L-Homocysteine <=> L-Methionine. 5-Methyltetrahydropteroyltri-L-glutamate + L-Homocysteine <=> Tetrahydropteroyltri-L-glutamate + L-Methionine (R04405, EC 2.1.1.14). Catalysed by 5-methyltetrahydropteroyltriglutamate--homocysteine methyltransferase: metE (SGBXF1_00258), xecA1 (SGBXF1_03163).
L-Homocysteine <=> L-Methionine. S-Methyl-L-methionine + L-Homocysteine <=> 2 L-Methionine (R11063, EC 2.1.1.10). Catalysed by homocysteine S-methyltransferase: mmuM (SGBXF1_03547).
D-Glycerate <=> 2-Phospho-D-glycerate. D-Glycerate + ATP <=> 2-Phospho-D-glycerate + ADP (R08572, EC 2.7.1.165). Catalysed by glycerate 2-kinase: garK (SGBXF1_01061).
2-Phospho-D-glycerate <=> Phosphoenolpyruvate. 2-Phospho-D-glycerate <=> Phosphoenolpyruvate + H2O (R00658, EC 4.2.1.11). Catalysed by enolase 1/2/3: eno (SGBXF1_00728).
2-Phospho-D-glycerate <=> 3-Phospho-D-glycerate (R01518, EC 5.4.2.11, 5.4.2.12). Catalysed by 2,3-bisphosphoglycerate-dependent phosphoglycerate mutase: gpmA (SGBXF1_01227); 2,3-bisphosphoglycerate-independent phosphoglycerate mutase: gpmI (SGBXF1_04727); 2,3-bisphosphoglycerate-dependent phosphoglycerate mutase: pspA_1 (SGBXF1_00617).
Ammonia <=> Carbamoyl phosphate. ATP + Ammonia + HCO3- <=> ADP + Carbamoyl phosphate + H2O (R00150, EC 2.7.2.2). Catalysed by carbamate kinase: arcC1 (SGBXF1_00499).
Ammonia <=> L-Glutamine. L-Glutamine + H2O <=> L-Glutamate + Ammonia (R00256, EC 3.5.1.2, 6.3.5.5). Catalysed by glutaminase: glsA2 (SGBXF1_04133); carbamoyl-phosphate synthase large subunit: carB; carbamoyl-phosphate synthase small subunit: carA.
L-Proline <=> (S)-1-Pyrroline-5-carboxylate. L-Proline + NAD+ <=> (S)-1-Pyrroline-5-carboxylate + NADH + H+ (R01248, EC 1.5.1.2). Catalysed by pyrroline-5-carboxylate reductase: proC (SGBXF1_04127).
L-Proline <=> (S)-1-Pyrroline-5-carboxylate. L-Proline + NADP+ <=> (S)-1-Pyrroline-5-carboxylate + NADPH + H+ (R01251, EC 1.5.1.2). Catalysed by pyrroline-5-carboxylate reductase: proC.
L-Proline <=> (S)-1-Pyrroline-5-carboxylate. L-Proline + Quinone <=> (S)-1-Pyrroline-5-carboxylate + Hydroquinone (R01253, EC 1.5.5.2). Catalysed by RHH-type transcriptional regulator, proline utilization regulon repressor / proline dehydrogenase / delta 1-pyrroline-5-carboxylate dehydrogenase: putA (SGBXF1_02963).
ATP + Glycerol <=> ADP + sn-Glycerol 3-phosphate (R00847, EC 2.7.1.30). Catalysed by glycerol kinase: glpK (SGBXF1_04705).
Phosphatidate <=> CDP-diacylglycerol. CDP-diacylglycerol + H2O <=> CMP + Phosphatidate (R01797, EC 3.6.1.26). Catalysed by CDP-diacylglycerol pyrophosphatase: cdh (SGBXF1_04657).
CDP-diacylglycerol <=> Phosphatidylserine. CDP-diacylglycerol + L-Serine <=> CMP + Phosphatidylserine (R01800, EC 2.7.8.8). Catalysed by CDP-diacylglycerol---serine O-phosphatidyltransferase: pssA (SGBXF1_03856).
Phosphatidylserine <=> Phosphatidylethanolamine. Phosphatidylserine <=> Phosphatidylethanolamine + CO2 (R02055, EC 4.1.1.65). Catalysed by phosphatidylserine decarboxylase: psd (SGBXF1_00361).
Phosphatidate <=> CDP-diacylglycerol. CTP + Phosphatidate <=> Diphosphate + CDP-diacylglycerol (R01799, EC 2.7.7.41). Catalysed by phosphatidate cytidylyltransferase: cdsA (SGBXF1_03894).
Phosphatidylcholine <=> 1,2-Diacyl-sn-glycerol. Phosphatidylcholine + H2O <=> 1,2-Diacyl-sn-glycerol + Choline phosphate (R01312, EC 3.1.4.3). Catalysed by phospholipase C: plcN_2 (SGBXF1_04161).
1,2-Diacyl-sn-glycerol <=> Phosphatidate. ATP + 1,2-Diacyl-sn-glycerol <=> ADP + Phosphatidate (R02240, EC 2.7.1.107). Catalysed by diacylglycerol kinase (ATP): dgkA (SGBXF1_04407).
Phosphatidylcholine <=> (9Z,12Z,15Z)-Octadecatrienoic acid. Phosphatidylcholine + H2O <=> 1-Acyl-sn-glycero-3-phosphocholine + (9Z,12Z,15Z)-Octadecatrienoic acid (R07859, EC 3.1.1.4). Catalysed by phospholipase A1/A2: pldA (SGBXF1_00207).
Phosphatidylcholine <=> (9Z,12Z,15Z)-Octadecatrienoic acid. Phosphatidylcholine + H2O <=> 2-Acyl-sn-glycero-3-phosphocholine + (9Z,12Z,15Z)-Octadecatrienoic acid (R07860, EC 3.1.1.32). Catalysed by phospholipase A1/A2: pldA.
Phosphatidylethanolamine <=> 1,2-Diacyl-sn-glycerol. Phosphatidylethanolamine + H2O <=> 1,2-Diacyl-sn-glycerol + Ethanolamine phosphate (R02052, EC 3.1.4.3). Catalysed by phospholipase C: plcN_2.
ADP <=> ATP. ATP + NDP <=> ADP + Nucleoside triphosphate (R00331, EC 2.7.4.6). Catalysed by nucleoside-diphosphate kinase: ndk (SGBXF1_03681).
L-Glutamate 5-semialdehyde <=> L-Glutamyl 5-phosphate. L-Glutamate 5-semialdehyde + Orthophosphate + NADP+ <=> L-Glutamyl 5-phosphate + NADPH + H+ (R03313, EC 1.2.1.41). Catalysed by glutamate-5-semialdehyde dehydrogenase: proA (SGBXF1_00889).

This pathway is Biosynthesis of secondary metabolites - Serratia grimesii.
KEGG pathway sgri01110
